MEint10152_SEED_model (celawson87/reverseEcology): Amino sugar and nucleotide sugar metabolism
Organism: an organism or community that the file does not name
7 reactions and 6 genes.
The model file names no subsystems; reactions are grouped by the subsystem or pathway that their identifiers have in BiGG, VMH, KEGG or MetaCyc, so a group may be only a fragment of its pathway.

1. Acetyl-CoA:D-glucosamine-1-phosphate N-acetyltransferase (rxn03638_c0), EC 2.3.1.4
   D-Glucosamine1-phosphate + Acetyl-CoA → H+ + N-Acetyl-D-glucosamine1-phosphate + CoA  (cytosol_0)
   Genes: MEint10152_CDS_225 and MEint10152_CDS_225

2. UTP:N-acetyl-alpha-D-glucosamine-1-phosphate uridylyltransferase (rxn00293_c0), EC 2.7.7.23
   N-Acetyl-D-glucosamine1-phosphate + UTP ⇌ PPi + UDP-N-acetylglucosamine  (cytosol_0)
   Genes: MEint10152_CDS_225 and MEint10152_CDS_225

3. Phosphoenolpyruvate:UDP-N-acetyl-D-glucosamine (rxn00461_c0), EC 2.5.1.7
   Phosphoenolpyruvate + UDP-N-acetylglucosamine ⇌ UDP-N-acetylglucosamine enolpyruvate + H+ + Phosphate  (cytosol_0)
   Genes: MEint10152_CDS_2028

4. UDP-N-acetyl-D-glucosamine 4-epimerase (rxn00295_c0), EC 5.1.3.7
   UDP-N-acetylglucosamine ⇌ UDP-N-acetyl-D-galactosamine  (cytosol_0)
   Genes: MEint10152_CDS_1866

5. Hexosaminidase (rxn00016_c0), EC 3.2.1.52
   H2O + Chitobiose → 2 N-Acetyl-D-glucosamine  (cytosol_0)
   Genes: MEint10152_CDS_205

6. N-Acetyl-D-glucosamine-6-phosphate amidohydrolase (rxn01484_c0), EC 3.5.1.25
   H2O + N-Acetyl-D-glucosamine 6-phosphate ⇌ Acetate + D-Glucosamine phosphate  (cytosol_0)
   Genes: MEint10152_CDS_853

7. D-Glucosamine-6-phosphate ketol-isomerase(deaminating) (rxn00552_c0), EC 3.5.99.6
   H2O + D-Glucosamine phosphate → NH3 + D-fructose-6-phosphate  (cytosol_0)
   Genes: MEint10152_CDS_852

Genes: MEint10152_CDS_225, MEint10152_CDS_2028, MEint10152_CDS_1866, MEint10152_CDS_852, MEint10152_CDS_205, MEint10152_CDS_853